Model Exported from COBRA Toolbox (emilpaulitz/PCM): Ubiquinone and other terpenoid-quinone biosynthesis
Organism: an organism or community that the file does not name
27 reactions and 11 genes.

1. phytyl-diphosphate:homogentisate phytyltransferase (decarboxylating) (R07500), EC 2.5.1.115
   Homogentisate + [PR010401] Phytyl_diphosphate + 5.83112 prot_Q8VWJ1 → Diphosphate, Pyrophosphate + 2-Methyl-6-phytylquinol + CO2, carbon dioxide  (chloroplast)
   Genes: At2g18950
   Note: Imported from aragem model, gpr from Uniprot

2. S-adenosyl-L-methionine:2-methyl-6-phytyl-1,4-benzoquinol C3-methyltransferase (R07501), EC 2.1.1.295
   2-Methyl-6-phytylquinol + S-Adenosylmethionine + 0.150496 prot_Q9LY74 → H+, proton + 2,3-Dimethyl-5-phytylquinol + Adenosylhomocysteine  (chloroplast)
   Genes: At3g63410

3. chorismate hydroxymutase (R01717_EXP_1), EC 5.4.4.2
   2 H+, proton + Chorismate + 2.85024 prot_Q9M9V6 → Isochorismate  (chloroplast)
   Genes: At1g18870

4. chorismate hydroxymutase (reversible) (R01717_REV_EXP_1), EC 5.4.4.2
   Isochorismate + 9.62747 prot_Q9M9V6 → 2 H+, proton + Chorismate  (chloroplast)
   Genes: At1g18870

5. chorismate hydroxymutase (R01717_EXP_2), EC 5.4.4.2
   2 H+, proton + Chorismate + 2.85887 prot_Q9S7H8 → Isochorismate  (chloroplast)
   Genes: At1g74710

6. chorismate hydroxymutase (reversible) (R01717_REV_EXP_2), EC 5.4.4.2
   Isochorismate + 9.65664 prot_Q9S7H8 → 2 H+, proton + Chorismate  (chloroplast)
   Genes: At1g74710

7. NADH:phylloquinone oxidoreductase (R03816), EC 1.6.5.2
   NADH + H+, proton + Phylloquinone + 0.447505 prot_standard → Phylloquinol + NAD+  (chloroplast)
   Note: Evidence and GPR from Uniprot or BRENDA

8. S-adenosyl-L-methionine:2-phytyl-1,4-naphthoquinol C-methyltransferase (reversible) (R04994_REV), EC 2.1.1.329
   H+, proton + Phylloquinol + Adenosylhomocysteine + 18.3403 prot_Q3ED65 → Demethylphylloquinol + S-Adenosylmethionine  (chloroplast)
   Genes: At1g23360

9. S-adenosyl-L-methionine:2-phytyl-1,4-naphthoquinol C-methyltransferase (R04994), EC 2.1.1.329
   Demethylphylloquinol + S-Adenosylmethionine + 18.3403 prot_Q3ED65 → H+, proton + Phylloquinol + Adenosylhomocysteine  (chloroplast)
   Genes: At1g23360

10. O-succinylbenzoate:CoA ligase (AMP-forming) (R04030), EC 6.2.1.26
   Adenosine 5-triphosphate + 3 H+, proton + 2-Succinylbenzoate + CoA + 6.56457 prot_Q8VYJ1 → Adenosine 5-monophosphate + Diphosphate, Pyrophosphate + 2-Succinylbenzoyl-CoA  (chloroplast)
   Genes: At1g30520
   Note: Imported from aragem model, gpr from Uniprot

11. 4-(2-carboxyphenyl)-4-oxobutanoyl-CoA dehydratase (cyclizing) (R07263), EC 4.1.3.36
   2-Succinylbenzoyl-CoA + 0.447505 prot_standard → H2O, water + 1,4-Dihydroxy-2-naphthoyl-CoA  (chloroplast)
   Note: Evidence and GPR from Uniprot or BRENDA

12. S-adenosyl-L-methionine:2-methyl-6-phytyl-1,4-benzoquinol C3-methyltransferase (reversible) (R07501_REV), EC 2.1.1.295
   H+, proton + 2,3-Dimethyl-5-phytylquinol + Adenosylhomocysteine + 0.194986 prot_Q9LY74 → 2-Methyl-6-phytylquinol + S-Adenosylmethionine  (chloroplast)
   Genes: At3g63410

13. delta-tocopherol lyase (decyclizing) (R07503), EC 5.5.1.24
   2-Methyl-6-phytylquinol + 0.625611 prot_Q94FY7 → delta-Tocopherol  (chloroplast)
   Genes: At4g32770

14. delta-tocopherol lyase (decyclizing) (reversible) (R07503_REV), EC 5.5.1.24
   delta-Tocopherol + 0.754851 prot_Q94FY7 → 2-Methyl-6-phytylquinol  (chloroplast)
   Genes: At4g32770

15. S-adenosyl-L-methionine:delta-tocopherol 5-O-methyltransferase (R07504), EC 2.1.1.95
   delta-Tocopherol + S-Adenosylmethionine + 352546 prot_Q9ZSK1 → H+, proton + beta-Tocopherol + Adenosylhomocysteine  (chloroplast)
   Genes: At1g64970
   Note: Imported from aragem model, gpr from Uniprot

16. 2-succinyl-5-enolpyruvyl-6-hydroxy-3-cyclohexene-1-carboxylate synthase (R08165), EC 2.2.1.9
   alpha-Ketoglutarate, 2-Oxoglutarate + 2 H+, proton + Isochorismate + 1056.57 prot_Q15KI9 → 2-Succinyl-5-enolpyruvyl-6-hydroxy-3-cyclohexene-1-carboxylate + CO2, carbon dioxide  (chloroplast)
   Genes: At1g68890/At1g68900
   Note: Imported from aragem model, gpr from Uniprot

17. 2-succinyl-6-hydroxy-2,4-cyclohexadiene-1-carboxylate synthase (R08166), EC 4.2.99.20
   2-Succinyl-5-enolpyruvyl-6-hydroxy-3-cyclohexene-1-carboxylate + 0.316337 prot_Q15KI9 → Pyruvate + H+, proton + (1R,6R)-6-Hydroxy-2-succinylcyclohexa-2,4-diene-1-carboxylate  (chloroplast)
   Genes: At1g68890/At1g68900
   Note: Imported from aragem model, gpr from Uniprot

18. S-adenosyl-L-methionine:6-geranylgeranyl-2-methylbenzene-1,4-diol C3-methyltransferase (reversible) (R10710_REV), EC 2.1.1.295
   H+, proton + 6-Geranylgeranyl-2,3-dimethylbenzene-1,4-diol + Adenosylhomocysteine + 0.136487 prot_Q9LY74 → 6-Geranylgeranyl-2-methylbenzene-1,4-diol + S-Adenosylmethionine  (chloroplast)
   Genes: At3g63410

19. S-adenosyl-L-methionine:6-geranylgeranyl-2-methylbenzene-1,4-diol C3-methyltransferase (R10710), EC 2.1.1.295
   6-Geranylgeranyl-2-methylbenzene-1,4-diol + S-Adenosylmethionine + 0.150496 prot_Q9LY74 → H+, proton + 6-Geranylgeranyl-2,3-dimethylbenzene-1,4-diol + Adenosylhomocysteine  (chloroplast)
   Genes: At3g63410

20. NADPH:demethylphylloquinone oxidoreductase (R11061), EC 1.6.5.12
   NADPH + H+, proton + 2-Phytyl-1,4-naphthoquinone + 1.78686 prot_Q8GXR9 → NADP+ + Demethylphylloquinol  (chloroplast)
   Genes: At5g08740

21. NADPH:demethylphylloquinone oxidoreductase (reversible) (R11061_REV), EC 1.6.5.12
   NADP+ + Demethylphylloquinol + 3.08091 prot_Q8GXR9 → NADPH + H+, proton + 2-Phytyl-1,4-naphthoquinone  (chloroplast)
   Genes: At5g08740

22. S-adenosyl-L-methionine:gamma-tocopherol 5-O-methyltransferase (R07236), EC 2.1.1.95
   gamma-Tocopherol + S-Adenosylmethionine + 3525.46 prot_Q9ZSK1 → H+, proton + alpha-Tocopherol + Adenosylhomocysteine  (chloroplast)
   Genes: At1g64970
   Note: Imported from aragem model, gpr from Uniprot

23. (1R,6R)-6-hydroxy-2-succinylcyclohexa-2,4-diene-1-carboxylate hydrolyase (2-succinylbenzoate-forming) (R04031), EC 4.2.1.113
   (1R,6R)-6-Hydroxy-2-succinylcyclohexa-2,4-diene-1-carboxylate + 0.433019 prot_Q15KI9 → H2O, water + 2-Succinylbenzoate  (chloroplast)
   Genes: At1g68890/At1g68900
   Note: Imported from aragem model, gpr from Uniprot

24. gamma-tocopherol lyase (decyclizing) (R07502), EC 5.5.1.24
   2,3-Dimethyl-5-phytylquinol + 0.506237 prot_Q94FY7 → gamma-Tocopherol  (chloroplast)
   Genes: At4g32770

25. gamma-tocopherol lyase (decyclizing) (reversible) (R07502_REV), EC 5.5.1.24
   gamma-Tocopherol + 0.677927 prot_Q94FY7 → 2,3-Dimethyl-5-phytylquinol  (chloroplast)
   Genes: At4g32770

26. geranylgeranyl-diphosphate:homogentisate geranylgeranyltransferase (R10708), EC 2.5.1.116
   Geranylgeranyl_diphosphate + Homogentisate + 0.447505 prot_standard → Diphosphate, Pyrophosphate + 6-Geranylgeranyl-2-methylbenzene-1,4-diol + CO2, carbon dioxide  (chloroplast)
   Note: Imported from aragem model, gpr from Uniprot

27. phytyl-diphosphate:2-carboxy-1,4-naphthoquinone phytyltransferase (R12255), EC 2.5.1.130
   [PR010401] Phytyl_diphosphate + 2-Carboxy-1,4-naphthoquinone + 0.865382 prot_Q0WUA3 → Diphosphate, Pyrophosphate + 2-Phytyl-1,4-naphthoquinone + CO2, carbon dioxide  (chloroplast)
   Genes: At1g60600
   Note: Evidence and GPR from Uniprot or BRENDA